One subsystem of gapfilled_cpd00034_c0 (C-CoMP-STC/GEM-mit1002), a genome-scale metabolic model of an organism or community that the file does not name: 18 reactions and 14 genes.
The model file names no subsystems; reactions are grouped by the subsystem or pathway that their identifiers have in BiGG, VMH, KEGG or MetaCyc, so a group may be only a fragment of its pathway.

1. 5-Amino-2-oxopentanoate:2-oxoglutarate aminotransferase, EC 2.6.1.9
   2-Oxoglutarate + L-histidinol-phosphate <-> L-Glutamate + imidazole acetol-phosphate  (cytosol)
   Genes: 2548

2. N-Formimino-L-glutamate formiminohydrolase, EC 3.5.3.8
   L-Glutamate + Formamide -> H2O + N-Formimino-L-glutamate  (cytosol)
   Genes: 878

3. N-Formimino-L-glutamate iminohydrolase, EC 3.5.3.13
   H2O + N-Formimino-L-glutamate <-> NH3 + N-Formyl-L-glutamate  (cytosol)

4. N-Formyl-L-glutamate amidohydrolase, EC 3.5.1.68
   H2O + N-Formyl-L-glutamate <-> L-Glutamate + Formate  (cytosol)

5. 5-Formiminotetrahydrofolate:L-glutamate N-formiminotransferase, EC 2.1.2.5
   L-Glutamate + 5-Formiminotetrahydrofolate <-> Tetrahydrofolate + N-Formimino-L-glutamate  (cytosol)

6. 1-(5-phospho-D-ribosyl)-ATP:diphosphate phospho-alpha-D-ribosyl-transferase, EC 2.4.2.17
   ATP + PRPP -> PPi + H+ + Phosphoribosyl-ATP  (cytosol)
   Genes: 2546

7. Phosphoribosyl-ATP pyrophosphohydrolase, EC 3.6.1.31
   H2O + Phosphoribosyl-ATP -> PPi + 2 H+ + Phosphoribosyl-AMP  (cytosol)
   Genes: 2553

8. 1-(5-phospho-D-ribosyl)-AMP 1,6-hydrolase, EC 3.5.4.19
   H2O + Phosphoribosyl-AMP <-> phosphoribosylformiminoaicar-phosphate  (cytosol)
   Genes: 2553

9. N-(5'-Phospho-D-ribosylformimino)-5-amino-1- (5''-phospho-D-ribosyl)-4-imidazolecarboxamide ketol-isomerase, EC 5.3.1.16
   H+ + phosphoribosylformiminoaicar-phosphate <-> phosphoribulosylformimino-AICAR-phosphate  (cytosol)
   Genes: 2551

10. Imidazole-glycerol-3-phosphate synthase, EC 2.4.2.-, 4.1.3.-, 4.3.2.10
   L-Glutamine + phosphoribulosylformimino-AICAR-phosphate -> L-Glutamate + 2 H+ + D-erythro-imidazol-glycerol-phosphate + AICAR  (cytosol)
   Genes: 2550 or 2552

11. D-erythro-1-(Imidazol-4-yl)glycerol 3-phosphate hydro-lyase, EC 4.2.1.19
   D-erythro-imidazol-glycerol-phosphate -> H2O + imidazole acetol-phosphate  (cytosol)
   Genes: 2549

12. L-Histidinol-phosphate phosphohydrolase, EC 3.1.3.15
   H2O + L-histidinol-phosphate -> Phosphate + L-Histidinol  (cytosol)
   Genes: 2549

13. L-Histidinol:NAD+ oxidoreductase, EC 1.1.1.23
   NAD + L-Histidinol <-> NADH + H+ + L-Histidinal  (cytosol)
   Genes: 2547

14. L-Histidinal:NAD+ oxidoreductase, EC 1.1.1.23
   H2O + NAD + L-Histidinal -> NADH + 2 H+ + L-Histidine  (cytosol)
   Genes: 2547

15. L-histidine ammonia-lyase (urocanate-forming), EC 4.3.1.3
   L-Histidine -> NH3 + Urocanate  (cytosol)
   Genes: 882

16. 4,5-Dihydro-4-oxo-5-imidazolepropanoate hydro-lyase, EC 4.2.1.49
   H+ + 4-Imidazolone-5-propanoate <-> H2O + Urocanate  (cytosol)
   Genes: 881

17. 4-imidazolone-5-propanoate amidohydrolase, EC 3.5.2.7
   H2O + H+ + 4-Imidazolone-5-propanoate -> N-Formimino-L-glutamate  (cytosol)
   Genes: 879

18. Imidazole acetaldehyde:NAD+ oxidoreductase, EC 1.2.1.3
   H2O + NAD + Imidazole acetaldehyde -> NADH + 2 H+ + 4-Imidazoleacetate  (cytosol)
   Genes: 517 or 3212

Subsystem: Histidine metabolism